Biosynthesis of vancomycin group antibiotics in Desulfobacterium autotrophicum (strain ATCC 43914 / DSM 3382 / HRM2)
Subsystem of Path2Models BMID000000140781, a genome-scale metabolic model of Desulfobacterium autotrophicum (strain ATCC 43914 / DSM 3382 / HRM2). It holds 1 reaction and 3 genes.
The model assigns no subsystems; reactions are grouped by the KEGG pathway of their KEGG reaction, so a group may be only a fragment of its pathway. Arrows are two-way because the pipeline did not curate directions.

- H2O + dTDP-4-dehydro-6-deoxy-alpha-D-glucose <=> dTDP-alpha-D-glucose in the intracellular. dTDPglucose 4,6-hydro-lyase (EC 4.2.1.46), encoded by HRM2_08040 or HRM2_23040 or MetaCyc_GHLR_2303_MONOMER.